# Fatty acid degradation - Variovorax sp. YR566
KEGG pathway vay00071
Organism: Variovorax sp. YR566 (Prokaryotes > Bacteria > Betaproteobacteria > Variovorax)
Projected from a reference pathway through KEGG orthologs, so not all of it need apply to this organism.
Only part of this genome's gene assignments is listed here.
Class: Metabolism > Lipid metabolism

## beta-Oxidation (module M00087, complete in this genome)
Step 1: Palmitoyl-CoA => trans-Hexadec-2-enoyl-CoA. Palmitoyl-CoA + FAD <=> trans-Hexadec-2-enoyl-CoA + FADH2 (R01279, EC 1.3.99.-). Catalysed by acyl-CoA dehydrogenase: ACTG4X_10000.
Step 2: trans-Hexadec-2-enoyl-CoA <=> (S)-3-Hydroxyhexadecanoyl-CoA. Reaction R04738.
Step 3: (S)-3-Hydroxyhexadecanoyl-CoA <=> 3-Oxopalmitoyl-CoA. Reaction R04737.
Step 4: 3-Oxopalmitoyl-CoA <=> Tetradecanoyl-CoA + Acetyl-CoA. Tetradecanoyl-CoA + Acetyl-CoA <=> CoA + 3-Oxopalmitoyl-CoA (R03991, EC 2.3.1.16). Catalysed by acetyl-CoA acyltransferase: ACTG4X_22735.
Step 5: Tetradecanoyl-CoA => trans-Tetradec-2-enoyl-CoA. Tetradecanoyl-CoA + FAD <=> trans-Tetradec-2-enoyl-CoA + FADH2 (R03990, EC 1.3.99.-). Catalysed by acyl-CoA dehydrogenase: ACTG4X_10000.
Step 6: trans-Tetradec-2-enoyl-CoA <=> (S)-3-Hydroxytetradecanoyl-CoA. Reaction R04740.
Step 7: (S)-3-Hydroxytetradecanoyl-CoA <=> 3-Oxotetradecanoyl-CoA. Reaction R04739.
Step 8: 3-Oxotetradecanoyl-CoA <=> Lauroyl-CoA + Acetyl-CoA. Lauroyl-CoA + Acetyl-CoA <=> CoA + 3-Oxotetradecanoyl-CoA (R03858, EC 2.3.1.16). Catalysed by acetyl-CoA acyltransferase: ACTG4X_22735.
Step 9: Lauroyl-CoA => 2-trans-Dodecenoyl-CoA. Lauroyl-CoA + FAD <=> 2-trans-Dodecenoyl-CoA + FADH2 (R03857, EC 1.3.99.-). Catalysed by acyl-CoA dehydrogenase: ACTG4X_10000.
Step 10: 2-trans-Dodecenoyl-CoA <=> (S)-3-Hydroxydodecanoyl-CoA. Reaction R04170.
Step 11: (S)-3-Hydroxydodecanoyl-CoA <=> 3-Oxododecanoyl-CoA. Reaction R04741.
Step 12: 3-Oxododecanoyl-CoA <=> Decanoyl-CoA + Acetyl-CoA. Decanoyl-CoA + Acetyl-CoA <=> CoA + 3-Oxododecanoyl-CoA (R04742, EC 2.3.1.16). Catalysed by acetyl-CoA acyltransferase: ACTG4X_22735.
Step 13: Decanoyl-CoA => trans-Dec-2-enoyl-CoA. Decanoyl-CoA + FAD <=> trans-Dec-2-enoyl-CoA + FADH2 (R04754, EC 1.3.99.-). Catalysed by acyl-CoA dehydrogenase: ACTG4X_10000.
Step 14: trans-Dec-2-enoyl-CoA <=> (S)-Hydroxydecanoyl-CoA. Reaction R04744.
Step 15: (S)-Hydroxydecanoyl-CoA <=> 3-Oxodecanoyl-CoA. Reaction R04743.
Step 16: 3-Oxodecanoyl-CoA <=> Octanoyl-CoA + Acetyl-CoA. Octanoyl-CoA + Acetyl-CoA <=> CoA + 3-Oxodecanoyl-CoA (R03778, EC 2.3.1.16). Catalysed by acetyl-CoA acyltransferase: ACTG4X_22735.
Step 17: Octanoyl-CoA => trans-Oct-2-enoyl-CoA. Octanoyl-CoA + FAD <=> trans-Oct-2-enoyl-CoA + FADH2 (R03777, EC 1.3.99.-). Catalysed by acyl-CoA dehydrogenase: ACTG4X_10000.
Step 18: trans-Oct-2-enoyl-CoA <=> (S)-3-Hydroxyoctanoyl-CoA. Reaction R04746.
Step 19: (S)-3-Hydroxyoctanoyl-CoA <=> 3-Oxooctanoyl-CoA. Reaction R04745.
Step 20: 3-Oxooctanoyl-CoA <=> Hexanoyl-CoA + Acetyl-CoA. Hexanoyl-CoA + Acetyl-CoA <=> CoA + 3-Oxooctanoyl-CoA (R04747, EC 2.3.1.16). Catalysed by acetyl-CoA acyltransferase: ACTG4X_22735.
Step 21: Hexanoyl-CoA => trans-Hex-2-enoyl-CoA. Hexanoyl-CoA + FAD <=> trans-Hex-2-enoyl-CoA + FADH2 (R04751, EC 1.3.99.-). Catalysed by acyl-CoA dehydrogenase: ACTG4X_10000.
Step 22: trans-Hex-2-enoyl-CoA <=> (S)-Hydroxyhexanoyl-CoA. Reaction R04749.
Step 23: (S)-Hydroxyhexanoyl-CoA <=> 3-Oxohexanoyl-CoA. Reaction R04748.
Step 24: 3-Oxohexanoyl-CoA <=> Butanoyl-CoA + Acetyl-CoA. Acetyl-CoA + Butanoyl-CoA <=> CoA + 3-Oxohexanoyl-CoA (R01177, EC 2.3.1.16). Catalysed by acetyl-CoA acyltransferase: ACTG4X_22735.
Step 25: Butanoyl-CoA => Crotonoyl-CoA. Butanoyl-CoA + FAD <=> FADH2 + Crotonoyl-CoA (R01175, EC 1.3.99.-). Catalysed by acyl-CoA dehydrogenase: ACTG4X_10000.
Step 26: Crotonoyl-CoA <=> (S)-3-Hydroxybutanoyl-CoA. Reaction R03026.
Step 27: (S)-3-Hydroxybutanoyl-CoA <=> Acetoacetyl-CoA. Reaction R01975.
Step 28: Acetoacetyl-CoA <=> Acetyl-CoA. 2 Acetyl-CoA <=> CoA + Acetoacetyl-CoA (R00238, EC 2.3.1.16). Catalysed by acetyl-CoA acyltransferase: ACTG4X_22735.

## Modules complete in this genome
- beta-Oxidation (M00087)
